One subsystem of Lactobacillus brevis strain G430 (Tjmoutinho/Lactobacillus), a genome-scale metabolic model of Levilactobacillus brevis: 4 reactions and 6 genes.
The model file names no subsystems; reactions are grouped by the subsystem or pathway that their identifiers have in BiGG, VMH, KEGG or MetaCyc, so a group may be only a fragment of its pathway.

1. Palmitoyl-CoA:retinol O-acyltransferase, EC 2.3.1.76
   Palmitoyl-CoA + Retinol ⇌ CoA + Retinol palmitate  (cytosol)
   Genes: 1580_._129_._peg_._333

2. Acyl-CoA:retinol O-acyltransferase, EC 2.3.1.76
   Retinol + Acyl-CoA ⇌ CoA + H+ + Retinyl ester  (cytosol)
   Genes: 1580_._129_._peg_._333

3. Retinol:NAD+ oxidoreductase, EC 1.1.1.1, 1.1.1.105
   NAD + Retinol ⇌ NADH + H+ + Retinal  (cytosol)
   Genes: 1580_._129_._peg_._1121 or 1580_._129_._peg_._1505 or 1580_._129_._peg_._2414 or 1580_._129_._peg_._643 or 1580_._129_._peg_._885

4. Palmitoyl-CoA:retinol O-acyltransferase, EC 2.3.1.76
   Palmitoyl-CoA + 11-cis-Retinol ⇌ CoA + 11-cis-Retinyl palmitate  (cytosol)
   Genes: 1580_._129_._peg_._333

Subsystem: Retinol metabolism